One subsystem of target_model_temp_malcoa (kaist-sbml/gem), a genome-scale metabolic model of an organism or community that the file does not name: 10 reactions and 9 genes.

- H2O + two linked disacharide pentapeptide and tripeptide murein units (uncrosslinked, middle of chain) → D-Alanine + two linked disacharide tetrapeptide and tripeptide murein units (uncrosslinked, middle of chain) in the cytoplasm. murein D,D-carboxypeptidase (murein5p3p), encoded by SVEN_RS16130 or SVEN_RS02025 or SVEN_RS22435.
- 2 Undecaprenyl-diphospho-N-acetylmuramoyl-(N-acetylglucosamine)-L-ala-D-glu-meso-2,6-diaminopimeloyl-D-ala-D-ala → 2 Undecaprenyl diphosphate + 2 H+ + two linked disacharide pentapeptide murein units (uncrosslinked, middle of chain) in the cytoplasm. murein polymerizing transglycosylase, encoded by SVEN_RS17945 or SVEN_RS24780 or SVEN_RS07470 or SVEN_RS10815 or SVEN_RS18140.
- two linked disacharide pentapeptide murein units (uncrosslinked, middle of chain) → D-Alanine + two disacharide linked murein units, pentapeptide crosslinked tetrapeptide (A2pm->D-ala) (middle of chain) in the cytoplasm. murein crosslinking transpeptidase 1A:(A2pm->D-ala), encoded by SVEN_RS17945 or SVEN_RS24780 or SVEN_RS07470 or SVEN_RS11745.
- two disacharide linked murein units, pentapeptide crosslinked tetrapeptide (A2pm->D-ala) (middle of chain) + H2O → D-Alanine + two disacharide linked murein units, tetrapeptide corsslinked tetrapeptide (A2pm->D-ala) (middle of chain) in the cytoplasm. murein D,D-carboxypeptidase (murein5px4p), encoded by SVEN_RS16130 or SVEN_RS02025 or SVEN_RS22435.
- two linked disacharide pentapeptide murein units (uncrosslinked, middle of chain) → D-Alanyl-D-alanine + two disacharide linked murein units, pentapeptide corsslinked tripeptide (A2pm->A2pm) (middle of chain) in the cytoplasm. murein crosslinking transpeptidase 1B:(A2pm->A2pm), encoded by SVEN_RS17945 or SVEN_RS24780 or SVEN_RS07470.
- H2O + two linked disacharide pentapeptide murein units (uncrosslinked, middle of chain) → D-Alanine + two linked disacharide pentapeptide and tetrapeptide murein units (uncrosslinked, middle of chain) in the cytoplasm. murein D,D-carboxypeptidase (murein5p5p), encoded by SVEN_RS16130 or SVEN_RS02025 or SVEN_RS22435.
- two linked disacharide pentapeptide and tetrapeptide murein units (uncrosslinked, middle of chain) + H2O → D-Alanine + two linked disacharide tetrapeptide murein units (uncrosslinked, middle of chain) in the cytoplasm. murein D,D-carboxypeptidase (murein5p4p), encoded by SVEN_RS16130 or SVEN_RS02025 or SVEN_RS22435.
- two linked disacharide pentapeptide murein units (uncrosslinked, middle of chain) + Undecaprenyl-diphospho-N-acetylmuramoyl-(N-acetylglucosamine)-L-ala-D-glu-meso-2,6-diaminopimeloyl-D-ala-D-ala → Undecaprenyl diphosphate + three linked disacharide pentapeptide murein units (uncrosslinked, middle of chain) + H+ in the cytoplasm. murein polymerizing transglycosylase 2 (three linked units), encoded by SVEN_RS17945 or SVEN_RS24780 or SVEN_RS07470 or SVEN_RS10815 or SVEN_RS18140.
- three linked disacharide pentapeptide murein units (uncrosslinked, middle of chain) → three disacharide linked murein units (pentapeptide crosslinked tetrapeptide (A2pm->D-ala) tetrapeptide corsslinked tetrapeptide (A2pm->D-ala)) (middle of chain) + 2 D-Alanine in the cytoplasm. murein crosslinking transpeptidase 1A:(A2pm->D-ala), encoded by SVEN_RS17945 or SVEN_RS24780 or SVEN_RS07470 or SVEN_RS11745.
- three disacharide linked murein units (pentapeptide crosslinked tetrapeptide (A2pm->D-ala) tetrapeptide corsslinked tetrapeptide (A2pm->D-ala)) (middle of chain) + H2O → three disacharide linked murein units (tetrapeptide crosslinked tetrapeptide (A2pm->D-ala) & tetrapeptide corsslinked tetrapeptide (A2pm->D-ala)) (middle of chain) + D-Alanine in the cytoplasm. murein D,D-carboxypeptidase (murein5px4px4p), encoded by SVEN_RS16130 or SVEN_RS02025 or SVEN_RS22435.

Genes: SVEN_RS17945, SVEN_RS24780, SVEN_RS07470, SVEN_RS11745, SVEN_RS16130, SVEN_RS02025, SVEN_RS22435, SVEN_RS10815, SVEN_RS18140

Subsystem: Murein Biosynthesis